Styrene degradation - Pseudoalteromonas sp. SM9913
KEGG pathway psm00643
Organism: Pseudoalteromonas sp. SM9913 (Prokaryotes > Bacteria > other Gammaproteobacteria > Pseudoalteromonas)
Projected from a reference pathway through KEGG orthologs, so not all of it need apply to this organism.
Class: Metabolism > Xenobiotics biodegradation and metabolism

[Reactions]
Homogentisate => 4-Maleylacetoacetate. Homogentisate + Oxygen <=> 4-Maleylacetoacetate (R02519, EC 1.13.11.5). Catalysed by homogentisate 1,2-dioxygenase: hmgA (PSM_B0404).
4-Maleylacetoacetate <=> 4-Fumarylacetoacetate (R03181, EC 5.2.1.2). Catalysed by maleylacetoacetate isomerase: maiA (PSM_B0403).
4-Fumarylacetoacetate => Fumarate + Acetoacetate. Acetoacetate + Fumarate <=> 4-Fumarylacetoacetate + H2O (R01364, EC 3.7.1.2). Catalysed by fumarylacetoacetase: faH (PSM_A0971).
Acrylamide => Acrylic acid. Acrylic acid + Ammonia <=> Acrylamide + H2O (R05551, EC 3.5.1.4). Catalysed by amidase: PSM_B0486.
3-Vinylcatechol => 2-Hydroxy-6-oxoocta-2,4,7-trienoate. 3-Vinylcatechol + Oxygen <=> 2-Hydroxy-6-oxoocta-2,4,7-trienoate (R05404, EC 1.13.11.2). Catalysed by catechol 2,3-dioxygenase: PSM_A1874.
2-Phenylacetamide => Phenylacetic acid. 2-Phenylacetamide + H2O <=> Phenylacetic acid + Ammonia (R02540, EC 3.5.1.4). Catalysed by amidase: PSM_B0486.
